A KEGG organism pathway
Organism: Halobacterium salinarum R1 (Prokaryotes > Archaea > Methanobacteriota > Halobacterium)
Projected from a reference pathway through KEGG orthologs, so not all of it need apply to this organism.

Reactions:
- (5S,6S)-6-Amino-5-hydroxycyclohexa-1,3-diene-1-carboxylate <=> (1R,6S)-6-Amino-5-oxocyclohex-2-ene-1-carboxylate (R09707, EC 5.3.3.17). Catalysed by trans-2,3-dihydro-3-hydroxyanthranilate isomerase: phzF2 (OE_6093F).
- Chorismate => Anthranilate. Chorismate + L-Glutamine <=> Anthranilate + Pyruvate + L-Glutamate (R00986, EC 4.1.3.27). Catalysed by anthranilate synthase component I: pabB (OE_1568F), trpE1 (OE_3332R); anthranilate synthase component II: trpG1 (OE_3331R).

This pathway is Phenazine biosynthesis - Halobacterium salinarum R1.
KEGG pathway hsl00405
Class: Metabolism > Biosynthesis of other secondary metabolites
